One subsystem of soybeangeorge (diCenzo-Lab/011_2023_Soybean_FBA), a genome-scale metabolic model of an organism or community that the file does not name: 16 reactions and 4 genes.
The model file names no subsystems; reactions are grouped by the subsystem or pathway that their identifiers have in BiGG, VMH, KEGG or MetaCyc, so a group may be only a fragment of its pathway.

reaction | equation | compartment | EC | gene rule | PMID
3-oxo-arachidoyl-CoA synthase | H+ + malonyl-CoA + stearoyl-CoA → CO2 + CoA + 3-oxo-arachidoyl-CoA | cytosol | - | - | -
3-oxo-arachidoyl-CoA reductase | H+ + NADPH + 3-oxo-arachidoyl-CoA → NADP+ + (3R)-3-hydroxy-arachidoyl-CoA | cytosol | - | - | -
3-hydroxy-arachidoyl-CoA dehydratase | (3R)-3-hydroxy-arachidoyl-CoA → H2O + trans-arachido-2-enoyl-CoA | cytosol | - | GN7V-65630 | -
trans-arachidon-2-enoyl-CoA reductase | H+ + NADPH + trans-arachido-2-enoyl-CoA → NADP+ + arachidoyl-CoA | cytosol | - | - | -
3-oxo-behenoyl-CoA synthase | H+ + malonyl-CoA + arachidoyl-CoA → CO2 + CoA + 3-oxo-behenoyl-CoA | cytosol | - | - | -
3-oxo-behenoyl-CoA reductase | H+ + NADPH + 3-oxo-behenoyl-CoA → NADP+ + (3R)-3-hydroxy-behenoyl-CoA | cytosol | - | - | -
3-hydroxy-behenoyl-CoA dehydratase | (3R)-3-hydroxy-behenoyl-CoA → H2O + trans-docos-2-enoyl-CoA | cytosol | - | GN7V-65630 | -
trans-docosan-2-enoyl-CoA reductase | H+ + NADPH + trans-docos-2-enoyl-CoA → NADP+ + docosanoyl-CoA | cytosol | - | - | -
3-oxo-lignoceronyl-CoA synthase | H+ + malonyl-CoA + docosanoyl-CoA → CO2 + CoA + 3-oxo-lignoceroyl-CoA | cytosol | - | - | -
3-oxo-lignoceroyl-CoA reductase | H+ + NADPH + 3-oxo-lignoceroyl-CoA → NADP+ + (3R)-3-hydroxy-lignoceroyl-CoA | cytosol | - | - | -
3-hydroxy-lignoceroyl-CoA dehydratase | (3R)-3-hydroxy-lignoceroyl-CoA → H2O + trans-lignocer-2-enoyl-CoA | cytosol | - | GN7V-65630 | -
trans-lignocero-2-enoyl-CoA reductase | H+ + NADPH + trans-lignocer-2-enoyl-CoA → NADP+ + lignoceroyl-CoA | cytosol | - | - | -
3-oxo-cerotoyl-CoA synthase | H+ + malonyl-CoA + lignoceroyl-CoA → CO2 + CoA + 3-oxo-cerotoyl-CoA | cytosol | - | GN7V-43123 or GN7V-52953 or GN7V-58706 | -
3-oxo-cerotoyl-CoA reductase | H+ + NADPH + 3-oxo-cerotoyl-CoA → NADP+ + (3R)-3-hydroxy-cerotoyl-CoA | cytosol | - | - | -
3-hydroxy-cerotoyl-CoA dehydratase | (3R)-3-hydroxy-cerotoyl-CoA → H2O + trans-cerot-2-enoyl-CoA | cytosol | - | GN7V-65630 | -
trans-cerot-2-enoyl-CoA reductase | H+ + NADPH + trans-cerot-2-enoyl-CoA → NADP+ + cerotoyl-CoA | cytosol | - | - | -

Genes: GN7V-43123, GN7V-52953, GN7V-58706, GN7V-65630

Subsystem: very long chain fatty acid biosynthesis II